Purine and Pyrimidine Biosynthesis in an organism or community that the file does not name
Subsystem of NdisplodereJUm2807 (maureencarey/paradigm), a genome-scale metabolic model of an organism or community that the file does not name. It holds 6 reactions and 5 genes.
The model file names no subsystems; reactions are grouped by the subsystem or pathway that their identifiers have in BiGG, VMH, KEGG or MetaCyc, so a group may be only a fragment of its pathway.

reaction | equation | compartment | EC | gene rule | PMID
CTP synthase (glutamine) | ATP + L-Glutamine + H2O + UTP => ADP + CTP + L-Glutamate + 2 H+ + Phosphate | cytosol | 6.3.4.2 | NEDG_00248-t36_1-p1 | -
Guanylate kinase  GMPdATP | DATP + GMP => DADP + GDP | cytosol | 2.7.4.8 | NEDG_00597-t36_1-p1 | -
YUMP synthetase | Alpha-D-Ribose 5-phosphate + Uracil => H2O + Pseudouridine 5 phosphate C9H11N2O9P | cytosol | - | NEDG_00158-t36_1-p1 or NEDG_01603-t36_1-p1 or NEDG_01878-t36_1-p1 | -
GMP reductase | GMP + 2 H+ + NADPH => IMP + NADP+ + Ammonium | cytosol | 1.7.1.7 | - | -
Adenylosuccinate synthase | L-Aspartate + GTP + IMP => N6-(1,2-Dicarboxyethyl)-AMP + GDP + 2 H+ + Phosphate | cytosol | 6.3.4.4 | - | -
Adenylsuccinate lyase | N6-(1,2-Dicarboxyethyl)-AMP <=> AMP + Fumarate | cytosol | 4.3.2.2 | - | -

Genes: NEDG_00248-t36_1-p1, NEDG_00597-t36_1-p1, NEDG_00158-t36_1-p1, NEDG_01603-t36_1-p1, NEDG_01878-t36_1-p1